One subsystem of LF82 (PaulineGHG/aucomana), a genome-scale metabolic model of an organism or community that the file does not name: 6 reactions and 7 genes.

1. D-alanine--D-alanine ligase B
   2 D-alanine + ATP -> H+ + D-alanyl-D-alanine + phosphate + ADP  (cytosol)
   Genes: (LF82_0456) or (LF82_0455)

2. UDP-N-acetylmuramoyl-L-alanyl-D-glutamyl-meso-2,6-diaminopimelate ligase
   UDP-N-acetyl-α-D-muramoyl-L-alanyl-γ-D-glutamyl-meso-2,6-diaminopimelate + ATP + D-alanyl-D-alanine -> H+ + UDP-N-acetyl-α-D-muramoyl-L-alanyl-γ-D-glutamyl-meso-2,6-diaminopimeloyl-D-alanyl-D-alanine + phosphate + ADP  (cytosol)
   Genes: LF82_1420

3. UDP-N-acetylmuramoyl-L-alanyl-D-glutamate:meso-2,6-
   UDP-N-acetyl-α-D-muramoyl-L-alanyl-D-glutamate + ATP + meso-diaminopimelate -> ADP + UDP-N-acetyl-α-D-muramoyl-L-alanyl-γ-D-glutamyl-meso-2,6-diaminopimelate + phosphate + H+  (cytosol)
   Genes: LF82_1419

4. UDP-N-acetylglucosamine 1-carboxyvinyltransferase
   UDP-N-acetyl-α-D-glucosamine + phosphoenolpyruvate -> UDP-N-acetyl-α-D-glucosamine-enolpyruvate + phosphate  (cytosol)
   Genes: LF82_1415

5. UDP-N-acetylmuramate:NADP+ oxidoreductase
   H+ + NADPH + UDP-N-acetyl-α-D-glucosamine-enolpyruvate -> NADP+ + UDP-N-acetyl-α-D-muramate  (cytosol)
   Genes: LF82_1416

6. UDP-N-acetylmuramate--L-alanine ligase
   L-alanine + ATP + UDP-N-acetyl-α-D-muramate -> H+ + UDP-N-acetyl-α-D-muramoyl-L-alanine + phosphate + ADP  (cytosol)
   Genes: LF82_1417

Subsystem: UDP-N-acetylmuramoyl-pentapeptide biosynthesis III (meso-diaminopimelate containing)